Phycisphaera-mikurensis (paromita98/RECONSTRUCTION-OF-GENOME-SCALE-METABOLIC-MODEL): L-phenylalanine biosynthesis II
Organism: Phycisphaera mikurensis
5 reactions and 1 gene.

- H+ + Pretyrosine → CO2 + H2O + L-Phenylalanine in the cytosol. L-arogenate hydro-lyase (decarboxylating; L-phenylalanine-forming) (EC 4.2.1.51), no gene assigned.
- Chorismate → Prephenate in the cytosol. Chorismate pyruvatemutase (EC 5.4.99.5), no gene assigned.
- H+ + Prephenate → CO2 + H2O + Phenylpyruvate in the cytosol. prephenate hydro-lyase (decarboxylating; phenylpyruvate-forming) (EC 4.2.1.51), no gene assigned.
- Oxaloacetate + Pretyrosine ⇌ L-Aspartate + Prephenate in the cytosol. L-arogenate:2-oxoglutarate aminotransferase (EC 2.6.1.57), encoded by NC_017080_1_2456569_2455376.
- 2-Oxoglutarate + Pretyrosine ⇌ L-Glutamate + Prephenate in the cytosol. L-arogenate:2-oxoglutarate aminotransferase (EC 2.6.1.79), no gene assigned.